One subsystem of AGORA2 Enterococcus faecium EnGen0308, a genome-scale metabolic model of Enterococcus faecium EnGen0308, version 2.01: 14 reactions and 10 genes.

reaction | equation | compartment | EC | gene rule | PMID
O-Acylcarnitine acylhydrolase | H2O + O-Acylcarnitine <=> R total + L-Carnitine + H+ | cytosol | - | WP_002328778.1 or UK5_RS05710 | -
Acetyl Coenzyme A Acp Transacylase | acyl carrier protein + Acetyl-CoA <=> Acetyl-ACP + CoA | cytosol | 2.3.1.38 | UK5_RS04235 and UK5_RS04215 | -
fatty-acid-CoA thioesterase (hexadecanoate) | H2O + Palmitoyl-CoA (n-C16:0CoA) => CoA + H+ + Hexadecanoate (n-C16:0) | cytosol | 3.1.2.2, 3.1.2.22 | WP_002289317.1 | -
fatty-acid-CoA thioesterase (octadecanoate) | H2O + Stearoyl-CoA (n-C18:0CoA) => CoA + H+ + octadecanoate (n-C18:0) | cytosol | 3.1.2.2 | WP_002289317.1 | -
fatty-acid-CoA thioesterase (octadecenoate) | H2O + Octadecenoyl-CoA (n-C18:1CoA) => CoA + H+ + octadecenoate (n-C18:1) | cytosol | - | WP_002289317.1 | -
Palmitoyl Coenzyme A Hydrolase | H2O + alpha-Linolenoyl-CoA => CoA + H+ + alpha-linolenate | cytosol | 3.1.2.2 | WP_002289317.1 | -
Palmitoyl Coenzyme A Hydrolase | H2O + timnodonyl coenzyme A => CoA + H+ + timnodonic acid C20:5, n-3 | cytosol | 3.1.2.2 | WP_002289317.1 | -
Palmitoyl Coenzyme A Hydrolase | cervonyl coenzyme A + H2O => CoA + cervonic acid, C22:6 n-3 + H+ | cytosol | 3.1.2.2 | WP_002289317.1 | -
Palmitoyl Coenzyme A Hydrolase | H2O + linoleic coenzyme A => CoA + H+ + linoleate | cytosol | 3.1.2.2 | WP_002289317.1 | -
Palmitoyl Coenzyme A Hydrolase | H2O + gamma-linolenoyl-CoA(4-) => CoA + H+ + gamma-linolenate | cytosol | 3.1.2.2 | WP_002289317.1 | -
Palmitoyl Coenzyme A Hydrolase | dihomo-gamma-linolenyl coenzyme A + H2O => CoA + dihomo-gamma-linolenic acid (n-6) + H+ | cytosol | 3.1.2.2 | WP_002289317.1 | -
Palmitoyl Coenzyme A Hydrolase | arachidonoyl-CoA(4-) + H2O => arachidonate + CoA + H+ | cytosol | 3.1.2.2 | WP_002289317.1 | -
Malonyl Coenzyme A-Acp Transacylase | acyl carrier protein + Malonyl-CoA <=> CoA + Malonyl-[acyl-carrier protein] | cytosol | 2.3.1.85 | UK5_RS04225 or UK5_RS12840 or WP_002324392.1 | -
Palmitoyl-CoA:retinol O-acyltransferase | O2 + Palmitoyl-CoA (n-C16:0CoA) + All-trans-Retinol => Retinyl Palmitate + CoA + H2O | cytosol | - | UK5_RS11375 or pta | -

Subsystem: Fatty acid oxidation